Path2Models BMID000000142043: Valine, leucine and isoleucine biosynthesis
Organism: Chlamydophila pneumoniae AR39
7 reactions and 1 gene.
The model assigns no subsystems; reactions are grouped by the KEGG pathway of their KEGG reaction, so a group may be only a fragment of its pathway. Arrows are two-way because the pipeline did not curate directions.

- 3-methyl-2-oxobutanoate + L-alanine zwitterion <=> L-valine zwitterion + pyruvate in the intracellular. L-Valine:pyruvate aminotransferase (EC 2.6.1.66), encoded by CP0947. KEGG R01215.
- H(+) + NADH(2-) + NH4(+) + 3-methyl-2-oxobutanoate <=> L-valine zwitterion + H2O + NAD(+) in the intracellular. L-Valine:NAD+ oxidoreductase(deaminating) (EC 1.4.1.23, 1.4.1.9), encoded by CP0947. KEGG R01434.
- H(+) + NADH(2-) + NH4(+) + 4-methyl-2-oxopentanoate <=> L-leucine zwitterion + H2O + NAD(+) in the intracellular. L-leucine:NAD+ oxidoreductase (deaminating) (EC 1.4.1.9), encoded by CP0947. KEGG R01088.
- 4-methyl-2-oxopentanoate + L-glutamate <=> L-leucine zwitterion + 2-oxoglutarate in the intracellular. L-Leucine:2-oxoglutarate aminotransferase (EC 2.6.1.42, 2.6.1.6, 2.6.1.67), encoded by CP0947. KEGG R01090.
- 3-methyl-2-oxobutanoate + L-glutamate <=> L-valine zwitterion + 2-oxoglutarate in the intracellular. L-Valine:2-oxoglutarate aminotransferase (EC 2.6.1.42, 2.6.1.6), encoded by CP0947. KEGG R01214.
- 2-oxoglutarate + L-isoleucine zwitterion <=> (S)-3-methyl-2-oxovalerate + L-glutamate in the intracellular. L-Isoleucine:2-oxoglutarate aminotransferase (EC 2.6.1.42, 2.6.1.67), encoded by CP0947. KEGG R02199.
- H2O + L-isoleucine zwitterion + NAD(+) <=> H(+) + NADH(2-) + NH4(+) + (S)-3-methyl-2-oxovalerate in the intracellular. L-Isoleucine:NAD+ oxidoreductase(deaminating) (EC 1.4.1.9), encoded by CP0947. KEGG R02196.